One subsystem of 2702.147 (emmamglass/bacterialvaginosis_interactions), a genome-scale metabolic model of Gardnerella vaginalis: 5 reactions and 5 genes.
The model file names no subsystems; reactions are grouped by the subsystem or pathway that their identifiers have in BiGG, VMH, KEGG or MetaCyc, so a group may be only a fragment of its pathway.
The model names genes by KEGG entries, such as fsl:EJO69_03760. These are probably homologs, not this organism's own genes.

1. D-Mannose 6-phosphate 1,6-phosphomutase, EC 5.4.2.8
   D-Mannose1-phosphate <=> D-mannose-6-phosphate  (cytosol)
   Genes: fsl:EJO69_03760

2. D-Fructose 1-phosphate D-glyceraldehyde-3-phosphate-lyase, EC 4.1.2.13
   D-fructose-1-phosphate <=> D-Glyceraldehyde + Glycerone-phosphate  (cytosol)
   Genes: gva:HMPREF0424_0114

3. Mannose-1-Phosphate Guanylyltransferase, EC 2.7.7.13
   GTP + D-Mannose1-phosphate => GDP-mannose + PPi  (cytosol)
   Genes: ful:C4N20_04100

4. Protein-N(pai)-phosphohistidine:sugar N(pai)-phosphotransferase, EC 2.7.1.69
   D-Mannitol + Protein N-pros-phosphohistidine <=> 1-O-phosphonato-D-mannitol + Protein histidine  (cytosol)
   Genes: dat:HRM2_08670

5. ATP:D-fructose 6-phosphotransferase, EC 2.7.1.1, 2.7.1.4
   ATP + D-Fructose <=> ADP + H+ + 6-O-phosphonato-beta-D-fructofuranose  (cytosol)
   Genes: gva:HMPREF0424_0462

Subsystem: Fructose and mannose metabolism